Ubiquinone and other terpenoid-quinone biosynthesis in Caldicellulosiruptor saccharolyticus DSM 8903
Subsystem of KBase model GCF_000016545.1, a genome-scale metabolic model of Caldicellulosiruptor saccharolyticus DSM 8903. It holds 12 reactions and 2 genes.
The model file names no subsystems; reactions are grouped by the subsystem or pathway that their identifiers have in BiGG, VMH, KEGG or MetaCyc, so a group may be only a fragment of its pathway.

reaction | equation | compartment | EC | gene rule | PMID
rxn00527_c0: L-Tyrosine:2-oxoglutarate aminotransferase | 2-Oxoglutarate + L-Tyrosine <-> L-Glutamate + p-hydroxyphenylpyruvate | cytosol | 2.6.1.1, 2.6.1.5, 2.6.1.57 | CSAC_RS09900 or CSAC_RS10220 | -
rxn01258_c0: Chorismate hydroxymutase | Chorismate -> Isochorismate | cytosol | 5.4.4.2, 5.4.99.6 | - | -
rxn03397_c0 | S-Adenosyl-L-methionine + 2-Octaprenyl-6-methoxy-1,4-benzoquinone -> S-Adenosyl-homocysteine + H+ + 2-Octaprenyl-3-methyl-6-methoxy-1,4-benzoquinone | cytosol | 2.1.1.201 | - | -
rxn04139_c0: 2-Octaprenyl-3-methyl-6-methoxy-1,4-benzoquinone ,NADPH2:oxygen oxidoreductase | NADPH + O2 + H+ + 2-Octaprenyl-3-methyl-6-methoxy-1,4-benzoquinone -> H2O + NADP + 2-Octaprenyl-3-methyl-5-hydroxy-6-methoxy-1,4-benzoquinone | cytosol | 1.14.13.- | - | -
rxn11946_c0: 3-demethylubiquinone-9 3-o-methyltransferase | S-Adenosyl-L-methionine + 2-Octaprenyl-3-methyl-5-hydroxy-6-methoxy-1,4-benzoquinone -> S-Adenosyl-homocysteine + H+ + Ubiquinone-8 | cytosol | 2.1.1.64 | - | -
rxn02832_c0: (1R,6R)-6-hydroxy-2-succinylcyclohexa-2,4-diene-1-carboxylate hydrolyase (2-succinylbenzoate-forming) | SHCHC -> H2O + Succinylbenzoate | cytosol | 4.2.1.113 | - | -
rxn02831_c0: O-Succinylbenzoate:CoA ligase (AMP-forming) | ATP + CoA + Succinylbenzoate -> PPi + AMP + H+ + Succinylbenzoyl-CoA | cytosol | 6.2.1.26 | - | -
rxn02898_c0: O-Succinylbenzoyl-CoA 1,4-dihydroxy-2-naphthoate-lyase | Succinylbenzoyl-CoA -> CoA + 1-4-Dihydroxy-2-naphthoate | cytosol | 4.1.3.36 | - | -
rxn00966_c0: chorismate pyruvate-lyase (4-hydroxybenzoate-forming) | Chorismate -> Pyruvate + 4-Hydroxybenzoate | cytosol | 4.1.3.40 | - | -
rxn03893_c0: all-trans-octaprenyl-diphosphate:4-hydroxybenzoate 3-octaprenyltransferase | 4-Hydroxybenzoate + Farnesylfarnesylgeraniol -> PPi + H+ + 3-Octaprenyl-4-hydroxybenzoate | cytosol | 2.5.1.-, 2.5.1.39 | - | -
rxn03393_c0: 3-octaprenyl-4-hydroxybenzoate carboxy-lyase | H+ + 3-Octaprenyl-4-hydroxybenzoate -> CO2 + 2-Octaprenylphenol | cytosol | 4.1.1.- | - | -
rxn03395_c0: S-adenosyl-L-methionine:3-(all-trans-octaprenyl)benzene-1,2-diol 2-O-methyltransferase | S-Adenosyl-L-methionine + 2-Octaprenyl-6-hydroxyphenol -> S-Adenosyl-homocysteine + H+ + 2-Octaprenyl-6-methoxyphenol | cytosol | 2.1.1.222 | - | -

Genes: CSAC_RS09900, CSAC_RS10220